# Starch and sucrose metabolism - Alteromonas sp. Mac1
KEGG pathway ale00500
Organism: Alteromonas sp. Mac1 (Prokaryotes > Bacteria > other Gammaproteobacteria > Alteromonas)
Projected from a reference pathway through KEGG orthologs, so not all of it need apply to this organism.
Class: Metabolism > Carbohydrate metabolism

Glycogen biosynthesis, glucose-1P => glycogen/starch (module M00854, complete in this genome)
1) D-Glucose 1-phosphate => UDP-glucose. UTP + D-Glucose 1-phosphate <=> Diphosphate + UDP-glucose (R00289, EC 2.7.7.9). Catalysed by UTP--glucose-1-phosphate uridylyltransferase: AV939_04910.
2) UDP-glucose => Amylose. Reaction R00292. No gene is listed for this step.
3) From the substrate of step 1: D-Glucose 1-phosphate => ADP-glucose. ATP + D-Glucose 1-phosphate <=> Diphosphate + ADP-glucose (R00948, EC 2.7.7.27). Catalysed by glucose-1-phosphate adenylyltransferase: glgC (AV939_07340), AV939_14160.
4) ADP-glucose => Amylose. ADP-glucose + Amylose <=> ADP + Amylose (R02421, EC 2.4.1.21). Catalysed by starch synthase: AV939_01520.
5) Amylose <=> Starch (R02110, EC 2.4.1.18). Catalysed by 1,4-alpha-glucan branching enzyme: AV939_11665.

Glycogen degradation, glycogen => glucose-6P (module M00855, complete in this genome)
1) Starch => D-Glucose 1-phosphate. Starch + Orthophosphate <=> Amylose + D-Glucose 1-phosphate (R02111, EC 2.4.1.1). Catalysed by glycogen phosphorylase: AV939_07880; 4-alpha-glucanotransferase: AV939_11670; pullulanase: AV939_10590.
2) D-Glucose 1-phosphate <=> D-Glucose 6-phosphate (R08639, EC 5.4.2.2). Catalysed by phosphoglucomutase: AV939_07885.

Further reactions
- Starch => Maltodextrin. Starch + n H2O <=> (n+1) Maltodextrin (R11261, EC 3.2.1.68). Catalysed by isoamylase: AV939_11660.
- D-Glucose => D-Glucose 6-phosphate. ATP + D-Glucose <=> ADP + D-Glucose 6-phosphate (R00299, EC 2.7.1.2). Catalysed by glucokinase: glk (AV939_11690).
- alpha,alpha-Trehalose => D-Glucose. alpha,alpha-Trehalose + H2O <=> 2 D-Glucose (R00010, EC 3.2.1.28). Catalysed by alpha,alpha-trehalase: AV939_01665.
- D-Glucose 6-phosphate <=> D-Fructose 6-phosphate (R00771, EC 5.3.1.9). Catalysed by glucose-6-phosphate isomerase: AV939_15530.
- alpha,alpha-Trehalose => alpha,alpha'-Trehalose 6-phosphate. alpha,alpha-Trehalose + Protein N(pi)-phospho-L-histidine <=> alpha,alpha'-Trehalose 6-phosphate + Protein histidine (R02780, EC 2.7.1.201). Catalysed by sugar PTS system EIIA component: AV939_07835.
- Cellobiose => D-Glucose. Cellobiose + H2O <=> 2 D-Glucose (R00306, EC 3.2.1.21). Catalysed by beta-glucosidase: AV939_04480, AV939_18585; beta-glucosidase: AV939_18545, AV939_19800.
- Cellulose => Cellodextrin. Cellulose + H2O <=> Cellulose + Cellodextrin (R11307, EC 3.2.1.4). Catalysed by endoglucanase: AV939_04460.
- Cellodextrin => Cellobiose + D-Glucose. Cellodextrin + (n-2) H2O <=> (n-2) D-Glucose + Cellobiose (R02887, EC 3.2.1.21). Catalysed by beta-glucosidase: AV939_04480, AV939_18585; beta-glucosidase: AV939_18545, AV939_19800.
- Cellodextrin <=> Cellobiose (R11308, EC 3.2.1.4). Catalysed by endoglucanase: AV939_04460.
- Starch <=> Dextrin + Maltose (R02112, EC 3.2.1.1). Catalysed by alpha-amylase: AV939_17315.
- Maltose => Maltose 6'-phosphate. Protein N(pi)-phospho-L-histidine + Maltose <=> Protein histidine + Maltose 6'-phosphate (R04111, EC 2.7.1.208). Catalysed by sugar PTS system EIIA component: AV939_07835.
- Maltose => D-Glucose + Amylose. Amylose + n D-Glucose <=> n Maltose (R05196, EC 2.4.1.25). Catalysed by 4-alpha-glucanotransferase: AV939_11670.
- Maltodextrin => Maltose. Maltodextrin + H2O <=> Maltose (R11262, EC 3.2.1.1). Catalysed by alpha-amylase: AV939_17315.
- D-Fructose => D-Fructose 6-phosphate. ATP + D-Fructose <=> ADP + D-Fructose 6-phosphate (R00760, EC 2.7.1.4). Catalysed by fructokinase: AV939_18295.
- Sucrose <=> D-Fructose + D-Glucose 1-phosphate. Sucrose + Orthophosphate <=> D-Fructose + D-Glucose 1-phosphate (R00803, EC 2.4.1.7). Catalysed by sucrose phosphorylase: AV939_06100, AV939_14330.
- Sucrose => D-Fructose + Amylose. Sucrose + Amylose <=> D-Fructose + Amylose (R01823, EC 2.4.1.4). Catalysed by amylosucrase: AV939_18220.
- UDP-glucose => Cellulose. UDP-glucose + Cellulose <=> UDP + Cellulose (R02889, EC 2.4.1.12). Catalysed by cellulose synthase (UDP-forming): AV939_17010.
- beta-D-Glucoside => D-Glucose. beta-D-Glucoside + H2O <=> D-Glucose + ROH (R03527, EC 3.2.1.21). Catalysed by beta-glucosidase: AV939_04480, AV939_18585; beta-glucosidase: AV939_18545, AV939_19800.

Modules complete in this genome
- Glycogen degradation, glycogen => glucose-6P (M00855)
- Glycogen biosynthesis, glucose-1P => glycogen/starch (M00854)
